# Degradation of aromatic compounds - Cryptosporidium hominis
KEGG pathway cho01220
Organism: Cryptosporidium hominis (Eukaryotes > Protists > Alveolates > Apicomplexans)
Derived from the reference map by orthology, which does not show that the pathway is active here.
Class: Pathway map

Microorganisms are known to be capable of degrading diverse chemical substances including man-made chemicals in the environment that are mostly aromatic compounds. This diagram illustrates combination patterns of reaction modules for biodegradation of aromatic compounds, consisting of three main types of ring dihydroxylation modules, followed by meta- or ortho-cleavage modules, together with an optional preprocessing module for converting methyl group to carboxyl group on the aromatic ring.

Reactions:
  Acetaldehyde => Acetyl-CoA. Acetaldehyde + CoA + NAD+ <=> Acetyl-CoA + NADH + H+ (R00228, EC 1.2.1.10). Catalysed by acetaldehyde dehydrogenase / alcohol dehydrogenase: Chro.80199.
  1-Hydroxymethylnaphthalene => 1-Naphthaldehyde. 1-Hydroxymethylnaphthalene + NAD+ <=> 1-Naphthaldehyde + NADH + H+ (R06917, EC 1.1.1.1). Catalysed by acetaldehyde dehydrogenase / alcohol dehydrogenase: Chro.80199.
  (2-Naphthyl)methanol => 2-Naphthaldehyde. (2-Naphthyl)methanol + NAD+ <=> 2-Naphthaldehyde + NADH + H+ (R06927, EC 1.1.1.1). Catalysed by acetaldehyde dehydrogenase / alcohol dehydrogenase: Chro.80199.
